One subsystem of SRR22360839_bin.5 (ParkinsonLab/Chicken_microbiome), a genome-scale metabolic model of an organism or community that the file does not name: 9 reactions and 1 gene.

1. D-Fructose 6-phosphate:D-glyceraldehyde-3-phosphate glycolaldehyde transferase, EC 2.2.1.1
   D-fructose-6-phosphate + Glyceraldehyde3-phosphate ⇌ D-Xylulose5-phosphate + D-Erythrose4-phosphate  (cytosol)
   Genes: k141_97419_38511_36562

2. Sedoheptulose-7-phosphate:D-glyceraldehyde-3-phosphate glycolaldehyde transferase, EC 2.2.1.1
   Glyceraldehyde3-phosphate + Sedoheptulose7-phosphate ⇌ ribose-5-phosphate + D-Xylulose5-phosphate  (cytosol)
   Genes: k141_97419_38511_36562

3. sedoheptulose-7-phosphate:D-glyceraldehyde-3-phosphate glycolaldehydetransferase, EC 2.2.1.1
   ribose-5-phosphate + Aminofructose 6-phosphate ⇌ Sedoheptulose7-phosphate + Iminoerythrose 4-phosphate  (cytosol)
   Genes: k141_97419_38511_36562

4. D-Sedoheptulose-7-phosphate:thiamin diphosphate glycolaldehydetransferase, EC 2.2.1.1
   Sedoheptulose7-phosphate + TPP ⇌ ribose-5-phosphate + 2-(1,2-Dihydroxyethyl)-TPP  (cytosol)
   Genes: k141_97419_38511_36562

5. D-xylulose-5-phosphate:thiamin diphosphate glycolaldehydetransferase, EC 2.2.1.1
   D-Xylulose5-phosphate + TPP ⇌ Glyceraldehyde3-phosphate + 2-(1,2-Dihydroxyethyl)-TPP  (cytosol)
   Genes: k141_97419_38511_36562

6. Sedoheptulose-7-phosphate:D-glyceraldehyde-3-phosphate glycolaldehyde transferase, EC 2.2.1.1
   Glyceraldehyde3-phosphate + Sedoheptulose7-phosphate ⇌ D-Xylulose5-phosphate + alpha-D-Ribose 5-phosphate  (cytosol)
   Genes: k141_97419_38511_36562

7. beta-D-Fructose 6-phosphate:D-glyceraldehyde-3-phosphate glycolaldehyde transferase, EC 2.2.1.1
   Glyceraldehyde3-phosphate + 6-O-phosphonato-beta-D-fructofuranose ⇌ D-Xylulose5-phosphate + D-Erythrose4-phosphate  (cytosol)
   Genes: k141_97419_38511_36562

8. sedoheptulose-7-phosphate:D-glyceraldehyde-3-phosphate glycolaldehydetransferase, EC 2.2.1.1
   Aminofructose 6-phosphate + alpha-D-Ribose 5-phosphate ⇌ Sedoheptulose7-phosphate + Iminoerythrose 4-phosphate  (cytosol)
   Genes: k141_97419_38511_36562

9. D-Sedoheptulose-7-phosphate:thiamin diphosphate glycolaldehydetransferase, EC 2.2.1.1
   Sedoheptulose7-phosphate + TPP ⇌ 2-(1,2-Dihydroxyethyl)-TPP + alpha-D-Ribose 5-phosphate  (cytosol)
   Genes: k141_97419_38511_36562

Subsystem: pentose phosphate pathway (partial)